# Cardiolipin Biosynthesis CL(i-14:0/a-13:0/i-20:0/a-13:0) (SMP0061084, PW062035)

Organism: Homo sapiens
Category: Disease

## Description
Cardiolipin (CL) is an important component of the inner mitochondrial membrane where it constitutes about 20% of the total lipid composition. It is essential for the optimal function of numerous enzymes that are involved in mitochondrial energy metabolism. (Wikipedia) Cardiolipin biosynthesis occurs mainly in the mitochondria, but there also exists an alternative synthesis route for CDP-diacylglycerol that takes place in the endoplasmic reticulum. This second route may supplement this pathway. All membrane-localized enzymes are coloured dark green in the image. First, dihydroxyacetone phosphate (or glycerone phosphate) from glycolysis is used by the cytosolic enzyme glycerol-3-phosphate dehydrogenase [NAD(+)] to synthesize sn-glycerol 3-phosphate. Second, the mitochondrial outer membrane enzyme glycerol-3-phosphate acyltransferase esterifies an acyl-group to the sn-1 position of sn-glycerol 3-phosphate to form 1-acyl-sn-glycerol 3-phosphate (lysophosphatidic acid or LPA). Third, the enzyme 1-acyl-sn-glycerol-3-phosphate acyltransferase converts LPA into phosphatidic acid (PA or 1,2-diacyl-sn-glycerol 3-phosphate) by esterifying an acyl-group to the sn-2 position of the glycerol backbone. PA is then transferred to the inner mitochondrial membrane to continue cardiolipin synthesis. Fourth, magnesium-dependent phosphatidate cytidylyltransferase catalyzes the conversion of PA into CDP-diacylglycerol. Fifth, CDP-diacylglycerol--glycerol-3-phosphate 3-phosphatidyltransferase synthesizes phosphatidylglycerophosphate (PGP). Sixth, phosphatidylglycerophosphatase and protein-tyrosine phosphatase dephosphorylates PGP to form phosphatidylglycerol (PG). Last, cardiolipin synthase catalyzes the synthesis of cardiolipin by transferring a phosphatidyl group from a second CDP-diacylglycerol to PG. It requires a divalent metal cation cofactor. Newly synthesized cardiolipins undergo remodeling, a process carried out by the enzyme tafazzin. A mutated tafazzin gene disrupts this post-synthetic remodeling and causes Barth syndrome (BTHS), an X-linked human disease (PMID: 16973164). BTHS patients seem to lack acyl specificity and consequently, many potential cardiolipin species can exist (PMID: 16226238).

## Reactions and transport
1. NADH + Dihydroxyacetone phosphate + Hydrogen Ion => NAD + Glycerol 3-phosphate; catalysed by Glycerol-3-phosphate dehydrogenase [NAD(+)], cytoplasmic (GPD1)
2. Isotetradecanoyl-CoA + Glycerol 3-phosphate => Coenzyme A + LPA(i-14:0/0:0); catalysed by Glycerol-3-phosphate acyltransferase 1, mitochondrial (GPAM)
3. LPA(i-14:0/0:0) + Anteisotridecanoyl-CoA => Coenzyme A + PA(i-14:0/a-13:0); catalysed by 1-acyl-sn-glycerol-3-phosphate acyltransferase epsilon (AGPAT5)
4. Cytidine triphosphate + PA(i-14:0/a-13:0) => CDP-DG(i-14:0/a-13:0) + Pyrophosphate; catalysed by Phosphatidate cytidylyltransferase 2 (CDS2); EC 2.7.7.41
5. CDP-DG(i-14:0/a-13:0) + Glycerol 3-phosphate => Cytidine monophosphate + PGP(i-14:0/a-13:0); catalysed by CDP-diacylglycerol--glycerol-3-phosphate 3-phosphatidyltransferase, mitochondrial (PGS1); EC 2.7.8.5
6. Water + PGP(i-14:0/a-13:0) => PG(i-14:0/a-13:0) + Phosphate; catalysed by Phosphatidylglycerophosphatase and protein-tyrosine phosphatase 1 (PTPMT1)
7. CDP-DG(i-20:0/a-13:0) + PG(i-14:0/a-13:0) => Cytidine monophosphate + CL(i-14:0/a-13:0/i-20:0/a-13:0); catalysed by Cardiolipin synthase (CRLS1)

## Linked pathways
Glycolysis via Dihydroxyacetone phosphate

## Proteins
Phosphatidate cytidylyltransferase 2 (CDS2, O95674); Cardiolipin synthase (CRLS1, Q9UJA2); CDP-diacylglycerol--glycerol-3-phosphate 3-phosphatidyltransferase, mitochondrial (PGS1, Q32NB8); Glycerol-3-phosphate acyltransferase 1, mitochondrial (GPAM, Q9HCL2); Glycerol-3-phosphate dehydrogenase [NAD(+)], cytoplasmic (GPD1, P21695); Phosphatidylglycerophosphatase and protein-tyrosine phosphatase 1 (PTPMT1, Q8WUK0); 1-acyl-sn-glycerol-3-phosphate acyltransferase epsilon (AGPAT5, Q9NUQ2)

## Metabolites
Anteisotridecanoyl-CoA; CDP-DG(i-14:0/a-13:0); CDP-DG(i-20:0/a-13:0); CL(i-14:0/a-13:0/i-20:0/a-13:0); Coenzyme A; Cytidine monophosphate; Cytidine triphosphate; Dihydroxyacetone phosphate; Glycerol 3-phosphate; Hydrogen Ion; Isotetradecanoyl-CoA; LPA(i-14:0/0:0); NAD; NADH; PA(i-14:0/a-13:0); PG(i-14:0/a-13:0); PGP(i-14:0/a-13:0); Phosphate; Pyrophosphate; Water

## References
PMID 16678169, PMID 21173190, PMID 22409430, PMID 18238778, PMID 16460752, PMID 24549054, PMID 7772607, PMID 14702039, PMID 17974005